Barnesiella_intestinihominis_YIT_11860_SEED_model (LuisSoares/MMinte): Reactions with no subsystem (part 1 of 3)
Organism: Barnesiella intestinihominis YIT 11860
362 reactions and 276 genes.

- ATP + CoA + fa6 => PPi + AMP + fa6coa in the cytosol_0. FACOAL160(ISO) (EC 6.2.1.3), encoded by fig|742726.3.peg.1577 or fig|742726.3.peg.2412 or fig|742726.3.peg.2600.
- CoA + 2 H+ + 14-methyl-pentadecanoyl-ACP <=> fa6coa + ACP in the cytosol_0. 14-methyl-pentadecanoyl-ACP:[acyl-carrier-protein] transferase (EC 2.3.1.0), encoded by RefSeq.742726.3.ADLE01000001.CDS.415372.416253.rev or fig|742726.3.peg.387.
- CoA + Myristoyl-ACP <=> Myristoyl-CoA + ACP in the cytosol_0. Acyl carrier protein acetyltransferase, encoded by RefSeq.742726.3.ADLE01000001.CDS.415372.416253.rev or fig|742726.3.peg.387.
- CoA + H+ + Octodecanoyl-ACP <=> strcoa + ACP in the cytosol_0. stearyl-ACP:[acyl-carrier-protein] transferase (EC 2.3.1.3), encoded by RefSeq.742726.3.ADLE01000001.CDS.415372.416253.rev or fig|742726.3.peg.387.
- H+ + strcoa + 1-octadecanoyl-sn-glycerol 3-phosphate => 1,2-dioctadecanoyl-sn-glycerol 3-phosphate + CoA in the cytosol_0. stearoyl-1-acylglycerol-3-phosphate O-acyltransferase (EC 2.3.1.51), encoded by unknown gene.
- CTP + 1,2-dioctadecanoyl-sn-glycerol 3-phosphate <=> PPi + H+ + CDP-1,2-dioctadecanoylglycerol in the cytosol_0. CDP-diacylglycerol synthetase (n-C18:0) (EC 2.7.7.41), encoded by fig|742726.3.peg.2157.
- L-Serine + CDP-1,2-dioctadecanoylglycerol => CMP + 2 H+ + phosphatidylserine dioctadecanoyl in the cytosol_0. Phosphatidylserine syntase (n-C18:0) (EC 2.7.8.8), encoded by fig|742726.3.peg.501.
- 2 H+ + phosphatidylserine dioctadecanoyl <=> CO2 + phosphatidylethanolamine dioctadecanoyl in the cytosol_0. Phosphatidylserine decarboxylase (n-C18:0) (EC 4.1.1.65), encoded by fig|742726.3.peg.500.
- RNA transcription + 0.00309647 Fe2+ + 0.0250106 Bactoprenyl diphosphate + 0.00309647 Mn2+ + 0.00309647 FAD + 0.0761465 L-Cysteine + 0.010648 Phosphatidylglycerol dioctadecanoyl + 0.246697 L-Arginine + 0.0250106 Peptidoglycan polymer (n subunits) + 0.285438 L-Lysine + 0.135407 GTP + 0.010648 Diisoheptadecanoylphosphatidylglycerol + 0.00309647 2-Demethylmenaquinone 8 + Protein biosynthesis + 0.241799 L-Isoleucine + 0.00309647 Pyridoxal phosphate + 0.00309647 K+ + 0.00309647 Heme + 0.00309647 10-Formyltetrahydrofolate + 0.0908319 UTP + 0.200831 L-Asparagine + 0.00309647 Cu2+ + 0.00309647 ACP + 0.00309647 Sulfate + 0.010648 Dianteisoheptadecanoylphosphatidylethanolamine + 0.010648 phosphatidylethanolamine dioctadecanoyl + 0.120677 L-Tyrosine + 0.00309647 fe3 + 0.010648 Diisoheptadecanoylphosphatidylethanolamine + 0.0140702 dGTP + 0.00309647 GSH + 0.00309647 TPP + 0.00309647 NAD + 0.010648 Isoheptadecanoylcardiolipin (B. subtilis) + 0.179456 L-Serine + 0.00309647 S-Adenosyl-L-methionine + 0.00309647 Riboflavin + 0.211073 L-Threonine + 0.00309647 Calomide + 0.00309647 Ca2+ + 0.00309647 NADP + 35.5403 H2O + 0.427934 L-Alanine + 0.200831 L-Aspartate + 0.00309647 Zn2+ + 0.00309647 Ubiquinone-8 + 0.0841036 CTP + 0.50987 Glycine + 0.219088 L-Glutamine + 0.154519 L-Phenylalanine + 0.0250106 core oligosaccharide lipid A + 0.219088 L-Glutamate + 0.352233 L-Valine + 0.010648 Dianteisoheptadecanoylphosphatidylglycerol + 0.00309647 Tetrahydrofolate + 0.00309647 Siroheme + DNA replication + 0.00309647 CoA + 0.00309647 Putrescine + 0.00309647 Cl- + 0.0792636 L-Histidine + 0.010648 Anteisoheptadecanoylcardiolipin (B. subtilis) + 0.375389 L-Leucine + 0.00309647 Spermidine + 0.0179731 TTP + 0.0140702 dCTP + 40.1102 ATP + 0.0179731 dATP + 0.00309647 Co2+ + 0.0472019 L-Tryptophan + 0.00309647 Mg + 0.184355 L-Proline + 0.00309647 5-Methyltetrahydrofolate + 0.127801 L-Methionine + 0.010648 Stearoylcardiolipin (B. subtilis) + 0.00309647 Menaquinone 8 => 0.00309647 apo-ACP + 0.00309647 Cobinamide + 0.0250106 Peptidoglycan polymer (n-1 subunits) + 40 H+ + Biomass + 39.9969 Phosphate + 0.00309647 Dimethylbenzimidazole + 40 ADP + 0.484605 PPi in the cytosol_0. GramNegativeBiomass auto biomass, no gene assigned.
- Undecaprenyl-diphospho-N-acetylmuramoyl--N-acetylglucosamine-L-ala-D-glu-meso-2-6-diaminopimeloyl-D-ala-D-ala + Peptidoglycan polymer (n-1 subunits) => Bactoprenyl diphosphate + Peptidoglycan polymer (n subunits) in the cytosol_0. Peptidoglycan subunit synthesis, encoded by unknown gene.
- ATP + 1,2-Diacyl-sn-glycerol dioctadecanoyl <=> ADP + 1,2-dioctadecanoyl-sn-glycerol 3-phosphate in the cytosol_0. diacylglycerol kinase (n-C18:0) (EC 2.7.1.107), encoded by fig|742726.3.peg.2258.
- CoA + 2 H+ + 13-methyl-tetra-decanoyl-ACP <=> fa3coa + ACP in the cytosol_0. 13-methyl-tetra-decanoyl-ACP:[acyl-carrier-protein] transferase (EC 2.3.1.0), encoded by RefSeq.742726.3.ADLE01000001.CDS.415372.416253.rev or fig|742726.3.peg.387.
- 2-Methylbutyryl-CoA + ACP <=> CoA + H+ + 2-methylbutyryl-ACP in the cytosol_0. 2-methylbutanoyl-CoA:[acyl-carrier-protein] transferase (EC 2.3.1.0), encoded by RefSeq.742726.3.ADLE01000001.CDS.415372.416253.rev or fig|742726.3.peg.387.
- Malonyl-acyl-carrierprotein- + 2-methylbutyryl-ACP => CO2 + ACP + 4-methyl-3-oxo-hexanoyl-ACP in the cytosol_0. 4-methyl-3-oxo-hexanoyl-ACP:malonyl-[acyl-carrier-protein] C-acyltransferase (decarboxylating) (EC 2.3.1.0), encoded by fig|742726.3.peg.1012 and fig|742726.3.peg.2893.
- Isobutyryl-CoA + ACP <=> CoA + H+ + isobutyryl-ACP in the cytosol_0. 2-methylpropionyl-CoA:[acyl-carrier-protein] transferase (EC 2.3.1.0), encoded by RefSeq.742726.3.ADLE01000001.CDS.415372.416253.rev or fig|742726.3.peg.387.
- Malonyl-acyl-carrierprotein- + isobutyryl-ACP => CO2 + ACP + 4-methyl-3-oxo-pentanoyl-ACP in the cytosol_0. 2-methylpropionyl-ACP:malonyl-[acyl-carrier-protein] C-acyltransferase (decarboxylating) (EC 2.3.1.0), encoded by fig|742726.3.peg.1012 and fig|742726.3.peg.2893.
- CoA + 2 H+ + 14-methyl-hexa-decanoyl-ACP <=> fa12coa + ACP in the cytosol_0. 14-methyl-hexa-decanoyl-ACP:[acyl-carrier-protein] transferase (EC 2.3.1.0), encoded by RefSeq.742726.3.ADLE01000001.CDS.415372.416253.rev or fig|742726.3.peg.387.
- fa12coa + Glycerol-3-phosphate => 1-anteisoheptadecanoyl-sn-glycerol 3-phosphate + CoA in the cytosol_0. anteisoheptadecanoyl-glycerol-3-phosphate O-acyltransferase (EC 2.3.1.15), encoded by unknown gene.
- 1-anteisoheptadecanoyl-sn-glycerol 3-phosphate + fa12coa => H+ + 1,2-dianteisoheptadecanoyl-sn-glycerol 3-phosphate + CoA in the cytosol_0. anteisoheptadecanoyl-1-acylglycerol-3-phosphate O-acyltransferase (EC 2.3.1.51), encoded by unknown gene.
- ATP + 1,2-Dianteisoheptadecanoyl-sn-glycerol <=> ADP + 1,2-dianteisoheptadecanoyl-sn-glycerol 3-phosphate in the cytosol_0. anteisoheptadecanoyl-Diacylglycerol kinase (EC 2.7.1.107), encoded by fig|742726.3.peg.2258.
- CTP + 1,2-dianteisoheptadecanoyl-sn-glycerol 3-phosphate <=> PPi + H+ + CDP-1,2-dianteisoheptadecanoylglycerol in the cytosol_0. anteisoheptadecanoyl-phosphatidate cytidylyltransferase (EC 2.7.7.41), encoded by fig|742726.3.peg.2157.
- L-Serine + CDP-1,2-dianteisoheptadecanoylglycerol => CMP + 2 H+ + Dianteisoheptadecanoylphosphatidylserine in the cytosol_0. anteisoheptadecanoyl-CDPdiacylglycerol-serine O-phosphatidyltransferase (EC 2.7.8.8), encoded by fig|742726.3.peg.501.
- 2 H+ + Dianteisoheptadecanoylphosphatidylserine <=> CO2 + Dianteisoheptadecanoylphosphatidylethanolamine in the cytosol_0. anteisoheptadecanoyl-phosphatidylserine decarboxylase (EC 4.1.1.65), encoded by fig|742726.3.peg.500.
- Glycerol-3-phosphate + CDP-1,2-dianteisoheptadecanoylglycerol => CMP + Dianteisoheptadecanoylphosphatidylglycerophosphate in the cytosol_0. anteisoheptadecanoyl-CDPdiacylglycerol:sn-glycerol-3-phosphate 3-phosphatidyltransferase (EC 2.7.8.5), encoded by unknown gene.
- H2O + Dianteisoheptadecanoylphosphatidylglycerophosphate => H+ + Dianteisoheptadecanoylphosphatidylglycerol + Phosphate in the cytosol_0. anteisoheptadecanoyl-Phosphatidylglycerophosphate phosphohydrolase (EC 3.1.3.27), encoded by unknown gene.
- 2 Dianteisoheptadecanoylphosphatidylglycerol <=> Glycerol + Anteisoheptadecanoylcardiolipin (B. subtilis) in the cytosol_0. anteisoheptadecanoyl-cardiolipin synthase, encoded by fig|742726.3.peg.2479.
- 2 Phosphatidylglycerol dioctadecanoyl <=> Glycerol + Stearoylcardiolipin (B. subtilis) in the cytosol_0. stearoyl-cardiolipin synthase, encoded by fig|742726.3.peg.2479.
- H2O + Glycerophosphoglycerol <=> H+ + Glycerol-3-phosphate + Glycerol in the cytosol_0. Glycerophosphodiester phosphodiesterase (Glycerophosphoglycerol) (EC 3.1.4.46), encoded by fig|742726.3.peg.469 or fig|742726.3.peg.2196 or fig|742726.3.peg.1103.
- H2O + 2-dodecanoyl-sn-glycerol 3-phosphate <=> 2 H+ + Glycerol-3-phosphate + ddca in the cytosol_0. Lysophospholipase L2 (2-acylglycerophosphotidate, n-C12:0) (EC 3.1.1.5), encoded by fig|742726.3.peg.1457.
- H2O + 1-dodecanoyl-sn-glycerol 3-phosphate <=> H+ + Glycerol-3-phosphate + ddca in the cytosol_0. Lysophospholipase L1 (2-acylglycerophosphotidate, n-C12:0) (periplasm) (EC 3.1.1.5), encoded by fig|742726.3.peg.1457.
- H2O + 2-octadec-11-enoyl-sn-glycerol 3-phosphate <=> 2 H+ + Glycerol-3-phosphate + octadecenoate in the cytosol_0. Lysophospholipase L2 (2-acylglycerophosphotidate, n-C18:1) (EC 3.1.1.5), encoded by fig|742726.3.peg.1457.
- H2O + 1-octadec-11-enoyl-sn-glycerol 3-phosphate <=> 2 H+ + Glycerol-3-phosphate + octadecenoate in the cytosol_0. Lysophospholipase L1 (2-acylglycerophosphotidate, n-C18:1) (periplasm) (EC 3.1.1.5), encoded by fig|742726.3.peg.1457.
- H2O + 1-hexadecanoyl-sn-glycerol 3-phosphate <=> 2 H+ + Glycerol-3-phosphate + Palmitate in the cytosol_0. Lysophospholipase L1 (2-acylglycerophosphotidate, n-C16:0) (periplasm) (EC 3.1.1.5), encoded by fig|742726.3.peg.1457.
- H2O + 2-octadecanoyl-sn-glycerol 3-phosphate <=> 2 H+ + Glycerol-3-phosphate + ocdca in the cytosol_0. Lysophospholipase L2 (2-acylglycerophosphotidate, n-C18:0) (EC 3.1.1.5), encoded by fig|742726.3.peg.1457.
- Glycerol-3-phosphate + Q <=> Glycerone-phosphate + QH2 in the cytosol_0. sn-glycerol 3-phosphate:ubiquinone oxidoreductase (EC 1.1.5.3), encoded by fig|742726.3.peg.979.
- Glycerol-3-phosphate + Chinone <=> Glycerone-phosphate + Quinol in the cytosol_0. sn-glycerol 3-phosphate:quinone oxidoreductase (EC 1.1.5.3), encoded by fig|742726.3.peg.979.
- H2O + Glycerone-phosphate => Phosphate + Glycerone in the cytosol_0. Glycerone phosphate phosphohydrolase (alkaline optimum) (EC 3.1.3.1, 3.1.3.2), encoded by fig|742726.3.peg.1812 or fig|742726.3.peg.2410 or fig|742726.3.peg.2525.
- Formaldehyde + 2-(1,2-Dihydroxyethyl)-TPP <=> TPP + Glycerone in the cytosol_0. alpha,beta-Dihydroxyethyl-TPP:formaldehyde glycolaldehydetransferase (EC 2.2.1.3), encoded by RefSeq.742726.3.ADLE01000008.CDS.392866.394764.rev.
- TPP + D-Xylulose5-phosphate <=> Glyceraldehyde3-phosphate + 2-(1,2-Dihydroxyethyl)-TPP in the cytosol_0. D xylulose 5 phosphate thiamin diphosphate glycolaldehydetransferase (EC 2.2.1.1, 2.2.1.3), encoded by RefSeq.742726.3.ADLE01000008.CDS.392866.394764.rev.
- TPP + ALCTT <=> Pyruvate + 2-Hydroxyethyl-ThPP in the cytosol_0. 2-Acetolactate pyruvate-lyase (carboxylating) (EC 2.2.1.6), encoded by fig|742726.3.peg.1067 and fig|742726.3.peg.1066.
- CO2 + Acetyl-CoA + H+ + Reducedferredoxin <=> CoA + Pyruvate + Oxidizedferredoxin in the cytosol_0. pyruvate ferredoxin oxidoreductase (EC 1.2.7.1), encoded by fig|742726.3.peg.668.
- H2O + H+ + O-Carbamoyl-L-serine <=> CO2 + 2 NH3 + Pyruvate in the cytosol_0. O carbamoyl L serine ammonia lyase decarboxylating pyruvate forming (EC 4.3.1.13), encoded by RefSeq.742726.3.ADLE01000008.CDS.478626.479774.fwd.
- CO2 + H+ + Succinyl-CoA + Reducedferredoxin <=> CoA + 2-Oxoglutarate + Oxidizedferredoxin in the cytosol_0. 2-oxoglutarate synthase (rev) (EC 1.2.7.3), encoded by (fig|742726.3.peg.2947 or fig|742726.3.peg.1566) or (fig|742726.3.peg.2947 or fig|742726.3.peg.1564) or (fig|742726.3.peg.1565 or fig|742726.3.peg.2948).
- 2-Oxoglutarate + 4-Hydroxy-L-glutamate <=> L-Glutamate + 4-Hydroxy-2-oxoglutarate in the cytosol_0. 4-Hydroxy-L-glutamate:2-oxoglutarate aminotransferase (EC 2.6.1.23), encoded by fig|742726.3.peg.1385 or fig|742726.3.peg.848 or fig|742726.3.peg.1662.
- ATP + L-Glutamate + 10-Formyltetrahydrofolate => ADP + Phosphate + H+ + 10-Formyl-THF-L-glutamate in the cytosol_0. 10-Formyltetrahydrofolate:L-glutamate ligase (ADP-forming) (EC 6.3.2.12, 6.3.2.17), encoded by fig|742726.3.peg.1733 and fig|742726.3.peg.1733.
- H2O + gly-glu-L <=> L-Glutamate + Glycine in the cytosol_0. methionyl aminopeptidase, encoded by fig|742726.3.peg.2565.
- H2O + ala-L-glu-L <=> L-Glutamate + L-Alanine in the cytosol_0. methionyl aminopeptidase, encoded by fig|742726.3.peg.2565.
- ATP + L-Glutamate + H+ <=> ADP + L-Glutamyl 1-phosphate in the cytosol_0. ATP:L-glutamate 1-phosphotransferase (EC 2.7.2.13), encoded by fig|742726.3.peg.1519 or RefSeq.742726.3.ADLE01000009.CDS.449.1711.rev.
- H2O + L-alanylglycine <=> Glycine + L-Alanine in the cytosol_0. aminopeptidase (EC 3.4.13.18), encoded by fig|742726.3.peg.2565.
- H2O + gly-asp-L <=> Glycine + L-Aspartate in the cytosol_0. aminopeptidase (EC 3.4.13.18), encoded by fig|742726.3.peg.2565.
- H2O + Gly-Phe <=> Glycine + L-Phenylalanine in the cytosol_0. Gly-Phe aminopeptidase (EC 3.4.11.2), encoded by fig|742726.3.peg.2565.
- H2O + Gly-Tyr <=> Glycine + L-Tyrosine in the cytosol_0. Gly-Try aminopeptidase (EC 3.4.11.2), encoded by fig|742726.3.peg.2565.
- H2O + Gly-Gln <=> Glycine + L-Glutamine in the cytosol_0. aminopeptidase (EC 3.4.13.18), encoded by fig|742726.3.peg.2565.
- H2O + Gly-Cys <=> Glycine + L-Cysteine in the cytosol_0. Gly-Cys aminopeptidase (EC 3.4.11.2), encoded by fig|742726.3.peg.2565.
- H2O + Gly-Leu <=> Glycine + L-Leucine in the cytosol_0. Gly-Leu aminopeptidase (EC 3.4.11.2), encoded by fig|742726.3.peg.2565.
- H2O + Gly-Met <=> Glycine + L-Methionine in the cytosol_0. aminopeptidase (EC 3.4.13.18), encoded by fig|742726.3.peg.2565.
- H2O + Glycodeoxycholate <=> Glycine + Deoxycholate in the cytosol_0. Glycodeoxycholate amidohydrolase (EC 3.5.1.24), encoded by fig|742726.3.peg.1435.
- H2O + gly-asn-L <=> Glycine + L-Asparagine in the cytosol_0. methionyl aminopeptidase, encoded by fig|742726.3.peg.2565.
- H2O + Taurodeoxycholate <=> Taurine + Deoxycholate in the cytosol_0. Taurodeoxycholate amidohydrolase (EC 3.5.1.24), encoded by fig|742726.3.peg.1435.
- H2O + H+ + met-L-ala-L <=> L-Alanine + L-Methionine in the cytosol_0. methionyl aminopeptidase, encoded by fig|742726.3.peg.2565.
- H2O + ala-L-Thr-L <=> L-Alanine + L-Threonine in the cytosol_0. methionyl aminopeptidase, encoded by fig|742726.3.peg.2565.
- H2O + Ala-Gln <=> L-Alanine + L-Glutamine in the cytosol_0. aminopeptidase (EC 3.4.13.18), encoded by fig|742726.3.peg.2565.
- H2O + ala-L-asp-L <=> L-Alanine + L-Aspartate in the cytosol_0. aminopeptidase (EC 3.4.13.18), encoded by fig|742726.3.peg.2565.
- H2O + Ala-His <=> L-Alanine + L-Histidine in the cytosol_0. aminopeptidase (EC 3.4.13.18), encoded by fig|742726.3.peg.2565.
- H2O + 2 NAD + L-Histidinol <=> 2 NADH + 3 H+ + L-Histidine in the cytosol_0. L-Histidinol:NAD+ oxidoreductase (EC 1.1.1.23), encoded by fig|742726.3.peg.2012 or RefSeq.742726.3.ADLE01000014.CDS.125528.126820.rev.
- ATP + L-Tyrosine + L-Cysteine + 1-deoxy-D-xylulose5-phosphate => H2O + CO2 + PPi + AMP + L-Alanine + 2 H+ + 4-Methyl-5--2-phosphoethyl-thiazole + 4-Hydroxy-benzylalcohol in the cytosol_0. thiazole phosphate synthesis, encoded by unknown genes and RefSeq.742726.3.ADLE01000011.CDS.169311.170423.fwd and unknown genes.
- 2-Oxobutyrate + 2-Hydroxyethyl-ThPP <=> TPP + 2-Aceto-2-hydroxybutanoate in the cytosol_0. (S)-2-Aceto-2-hydroxybutanoate pyruvate-lyase (carboxylating) (EC 2.2.1.6), encoded by fig|742726.3.peg.1067 and fig|742726.3.peg.1066.
- H2O + 1-octadecanoyl-sn-glycerol 3-phosphate <=> H+ + Glycerol-3-phosphate + ocdca in the cytosol_0. Lysophospholipase L1 (2-acylglycerophosphotidate, n-C18:0) (periplasm) (EC 3.1.1.5), encoded by fig|742726.3.peg.1457.
- H2O + 2-hexadec-9-enoyl-sn-glycerol 3-phosphate <=> 2 H+ + Glycerol-3-phosphate + hexadecenoate in the cytosol_0. Lysophospholipase L2 (2-acylglycerophosphotidate, n-C16:1) (EC 3.1.1.5), encoded by fig|742726.3.peg.1457.
- H2O + 2-hexadecanoyl-sn-glycerol 3-phosphate <=> 2 H+ + Glycerol-3-phosphate + Palmitate in the cytosol_0. Lysophospholipase L2 (2-acylglycerophosphotidate, n-C16:0) (EC 3.1.1.5), encoded by fig|742726.3.peg.1457.
- H2O + 2-tetradecanoyl-sn-glycerol 3-phosphate <=> 2 H+ + Glycerol-3-phosphate + Myristic acid in the cytosol_0. Lysophospholipase L2 (2-acylglycerophosphotidate, n-C14:0) (EC 3.1.1.5), encoded by fig|742726.3.peg.1457.
- H2O + 1-hexadec-9-enoyl-sn-glycerol 3-phosphate <=> 2 H+ + Glycerol-3-phosphate + hexadecenoate in the cytosol_0. Lysophospholipase L1 (2-acylglycerophosphotidate, n-C16:1) (periplasm) (EC 3.1.1.5), encoded by fig|742726.3.peg.1457.
- H2O + 1-tetradecanoyl-sn-glycerol 3-phosphate <=> H+ + Glycerol-3-phosphate + Myristic acid in the cytosol_0. Lysophospholipase L1 (2-acylglycerophosphotidate, n-C14:0) (periplasm) (EC 3.1.1.5), encoded by fig|742726.3.peg.1457.
- CDP-1,2-diisoheptadecanoylglycerol + Glycerol-3-phosphate => CMP + Diisoheptadecanoylphosphatidylglycerophosphate in the cytosol_0. isoheptadecanoyl-CDPdiacylglycerol:sn-glycerol-3-phosphate 3-phosphatidyltransferase (EC 2.7.8.5), encoded by unknown gene.
- H2O + Diisoheptadecanoylphosphatidylglycerophosphate => Diisoheptadecanoylphosphatidylglycerol + H+ + Phosphate in the cytosol_0. isoheptadecanoyl-Phosphatidylglycerophosphate phosphohydrolase (EC 3.1.3.27), encoded by unknown gene.
- 2 Diisoheptadecanoylphosphatidylglycerol <=> Glycerol + Isoheptadecanoylcardiolipin (B. subtilis) in the cytosol_0. isoheptadecanoyl-cardiolipin synthase, encoded by fig|742726.3.peg.2479.
- 2 Phosphatidylglycerol ditetradecanoyl <=> Glycerol + Myristoylcardiolipin (B. subtilis) in the cytosol_0. myristoyl-cardiolipin synthase, encoded by fig|742726.3.peg.2479.
- 2 Diisohexadecanoylphosphatidylglycerol <=> Glycerol + Isohexadecanoylcardiolipin (B. subtilis) in the cytosol_0. isohexadecanoyl-cardiolipin synthase, encoded by fig|742726.3.peg.2479.
- 2 Diisopentadecanoylphosphatidylglycerol <=> Glycerol + Isopentadecanoylcardiolipin (B. subtilis) in the cytosol_0. isopentadecanoyl-cardiolipin synthase, encoded by fig|742726.3.peg.2479.
- 2 Phosphatidylglycerol dihexadecanoyl <=> Glycerol + Palmitoylcardiolipin (B. subtilis) in the cytosol_0. palmitoyl-cardiolipin synthase, encoded by fig|742726.3.peg.2479.
- 2 Diisotetradecanoylphosphatidylglycerol <=> Glycerol + Isotetradecanoylcardiolipin (B. subtilis) in the cytosol_0. isotetradecanoyl-cardiolipin synthase, encoded by fig|742726.3.peg.2479.
- 2 Dianteisopentadecanoylphosphatidylglycerol <=> Glycerol + Anteisopentadecanoylcardiolipin (B. subtilis) in the cytosol_0. anteisopentadecanoyl-cardiolipin synthase, encoded by fig|742726.3.peg.2479.
- Glycerol-3-phosphate + fa11coa => 1-isoheptadecanoyl-sn-glycerol 3-phosphate + CoA in the cytosol_0. isoheptadecanoyl-glycerol-3-phosphate O-acyltransferase (EC 2.3.1.15), encoded by unknown gene.
- 1-isoheptadecanoyl-sn-glycerol 3-phosphate + fa11coa => H+ + 1,2-diisoheptadecanoyl-sn-glycerol 3-phosphate + CoA in the cytosol_0. isoheptadecanoyl-1-acylglycerol-3-phosphate O-acyltransferase (EC 2.3.1.51), encoded by unknown gene.
- ATP + 1,2-Diisoheptadecanoyl-sn-glycerol <=> ADP + 1,2-diisoheptadecanoyl-sn-glycerol 3-phosphate in the cytosol_0. isoheptadecanoyl-Diacylglycerol kinase (EC 2.7.1.107), encoded by fig|742726.3.peg.2258.
- CTP + 1,2-diisoheptadecanoyl-sn-glycerol 3-phosphate <=> PPi + H+ + CDP-1,2-diisoheptadecanoylglycerol in the cytosol_0. isoheptadecanoyl-phosphatidate cytidylyltransferase (EC 2.7.7.41), encoded by fig|742726.3.peg.2157.
- L-Serine + CDP-1,2-diisoheptadecanoylglycerol => CMP + 2 H+ + Diisoheptadecanoylphosphatidylserine in the cytosol_0. isoheptadecanoyl-CDPdiacylglycerol-serine O-phosphatidyltransferase (EC 2.7.8.8), encoded by fig|742726.3.peg.501.
- 2 H+ + Diisoheptadecanoylphosphatidylserine <=> CO2 + Diisoheptadecanoylphosphatidylethanolamine in the cytosol_0. isoheptadecanoyl-phosphatidylserine decarboxylase (EC 4.1.1.65), encoded by fig|742726.3.peg.500.
- H2O + 2-Acyl-sn-glycero-3-phosphoethanolamine tetradecanoyl <=> H+ + Glycerophosphoethanolamine + Myristic acid in the cytosol_0. Lysophospholipase L2 (2-acylglycerophosphoethanolamine, n-C14:0) (EC 3.1.1.5), encoded by fig|742726.3.peg.1457.
- H2O + 1-Acyl-sn-glycero-3-phosphoethanolamine hexadec-9-enoyl <=> H+ + Glycerophosphoethanolamine + hexadecenoate in the cytosol_0. Lysophospholipase L1 (2-acylglycerophosphoethanolamine, n-C16:1) (periplasm) (EC 3.1.1.5), encoded by fig|742726.3.peg.1457.
- H2O + 2-Acyl-sn-glycero-3-phosphoethanolamine dodecanoyl <=> H+ + Glycerophosphoethanolamine + ddca in the cytosol_0. Lysophospholipase L2 (2-acylglycerophosphoethanolamine, n-C12:0) (EC 3.1.1.5), encoded by fig|742726.3.peg.1457.
- H2O + L-2-Lysophosphatidylethanolamine <=> H+ + Glycerophosphoethanolamine + octadecenoate in the cytosol_0. Lysophospholipase L1 (2-acylglycerophosphoethanolamine, n-C18:1) (periplasm) (EC 3.1.1.5), encoded by fig|742726.3.peg.1457.
- H2O + 2-Acyl-sn-glycero-3-phosphoethanolamine (n-C16:0) <=> H+ + Palmitate + Glycerophosphoethanolamine in the cytosol_0. Lysophospholipase L2 (2-acylglycerophosphoethanolamine, n-C16:0) (EC 3.1.1.5), encoded by fig|742726.3.peg.1457.
- H2O + 1-Acyl-sn-glycero-3-phosphoglycerol hexadecanoyl <=> H+ + Palmitate + Glycerophosphoglycerol in the cytosol_0. Lysophospholipase L1 (2-acylglycerophosphoglycerol, n-C16:0) (periplasm) (EC 3.1.1.5), encoded by fig|742726.3.peg.1457.
- H2O + 2-Acyl-sn-glycero-3-phosphoglycerol hexadecanoyl <=> H+ + Palmitate + Glycerophosphoglycerol in the cytosol_0. Lysophospholipase L2 (2-acylglycerophosphoglycerol, n-C16:0) (EC 3.1.1.5), encoded by fig|742726.3.peg.1457.
- H2O + 1-Acyl-sn-glycero-3-phosphoethanolamine hexadecanoyl <=> H+ + Palmitate + Glycerophosphoethanolamine in the cytosol_0. Lysophospholipase L1 (2-acylglycerophosphoethanolamine, n-C16:0) (periplasm) (EC 3.1.1.5), encoded by fig|742726.3.peg.1457.
- H2O + 2-Acyl-sn-glycero-3-phosphoethanolamine octadec-11-enoyl <=> H+ + Glycerophosphoethanolamine + octadecenoate in the cytosol_0. Lysophospholipase L2 (2-acylglycerophosphoethanolamine, n-C18:1) (EC 3.1.1.5), encoded by fig|742726.3.peg.1457.
- H2O + 2-Acyl-sn-glycero-3-phosphoethanolamine (n-C18:0) <=> H+ + Glycerophosphoethanolamine + ocdca in the cytosol_0. Lysophospholipase L2 (2-acylglycerophosphoethanolamine, n-C18:0) (EC 3.1.1.5), encoded by fig|742726.3.peg.1457.
- H2O + 1-Acyl-sn-glycero-3-phosphoethanolamine tetradecanoyl <=> H+ + Glycerophosphoethanolamine + Myristic acid in the cytosol_0. Lysophospholipase L1 (2-acylglycerophosphoethanolamine, n-C14:0) (periplasm) (EC 3.1.1.5), encoded by fig|742726.3.peg.1457.
- H2O + 1-Acyl-sn-glycero-3-phosphoethanolamine dodecanoyl <=> H+ + Glycerophosphoethanolamine + ddca in the cytosol_0. Lysophospholipase L1 (2-acylglycerophosphoethanolamine, n-C12:0) (periplasm) (EC 3.1.1.5), encoded by fig|742726.3.peg.1457.
- H2O + 1-Acyl-sn-glycero-3-phosphoethanolamine tetradec-7-enoyl <=> H+ + Glycerophosphoethanolamine + tetradecenoate in the cytosol_0. Lysophospholipase L1 (2-acylglycerophosphoethanolamine, n-C14:1) (periplasm) (EC 3.1.1.5), encoded by fig|742726.3.peg.1457.
- H2O + 2-Acyl-sn-glycero-3-phosphoethanolamine hexadec-9-enoyl <=> H+ + Glycerophosphoethanolamine + hexadecenoate in the cytosol_0. Lysophospholipase L2 (2-acylglycerophosphoethanolamine, n-C16:1) (EC 3.1.1.5), encoded by fig|742726.3.peg.1457.
- H2O + 1-Acyl-sn-glycero-3-phosphoglycerol hexadec-9-enoyl <=> H+ + Glycerophosphoglycerol + hexadecenoate in the cytosol_0. Lysophospholipase L1 (2-acylglycerophosphoglycerol, n-C16:1) (periplasm) (EC 3.1.1.5), encoded by fig|742726.3.peg.1457.
- H2O + 2-Acyl-sn-glycero-3-phosphoglycerol dodecanoyl <=> H+ + ddca + Glycerophosphoglycerol in the cytosol_0. Lysophospholipase L2 (2-acylglycerophosphoglycerol, n-C12:0) (EC 3.1.1.5), encoded by fig|742726.3.peg.1457.
- H2O + 1-Acyl-sn-glycero-3-phosphoglycerol dodecanoyl <=> H+ + ddca + Glycerophosphoglycerol in the cytosol_0. Lysophospholipase L1 (2-acylglycerophosphoglycerol, n-C12:0) (periplasm) (EC 3.1.1.5), encoded by fig|742726.3.peg.1457.
- H2O + 1-Acyl-sn-glycero-3-phosphoglycerol octadecanoyl <=> H+ + ocdca + Glycerophosphoglycerol in the cytosol_0. Lysophospholipase L1 (2-acylglycerophosphoglycerol, n-C18:0) (periplasm) (EC 3.1.1.5), encoded by fig|742726.3.peg.1457.
- H2O + 2-Acyl-sn-glycero-3-phosphoglycerol octadecanoyl <=> H+ + ocdca + Glycerophosphoglycerol in the cytosol_0. Lysophospholipase L2 (2-acylglycerophosphoglycerol, n-C18:0) (EC 3.1.1.5), encoded by fig|742726.3.peg.1457.
- 1-Acyl-sn-glycero-3-phosphoglycerol octadecanoyl + H+ + ocdca => H2O + Phosphatidylglycerol dioctadecanoyl in the cytosol_0. Phospholipase A2 (phosphatidylglycerol, n-C18:0) (periplasm) (EC 3.1.1.4), encoded by unknown gene.
- 3 H+ + L-2-Lysophosphatidylethanolamine + ocdca => H2O + phosphatidylethanolamine dioctadecanoyl in the cytosol_0. Phospholipase A2 (phosphatidylethanolamine, n-C18:0) (periplasm) (EC 3.1.1.4), encoded by unknown gene.
- H2O + 1-Acyl-sn-glycero-3-phosphoglycerol tetradec-7-enoyl <=> H+ + Glycerophosphoglycerol + tetradecenoate in the cytosol_0. Lysophospholipase L1 (2-acylglycerophosphoglycerol, n-C14:1) (periplasm) (EC 3.1.1.5), encoded by fig|742726.3.peg.1457.
- H2O + 2-Acyl-sn-glycero-3-phosphoglycerol tetradecanoyl <=> H+ + Glycerophosphoglycerol + Myristic acid in the cytosol_0. Lysophospholipase L2 (2-acylglycerophosphoglycerol, n-C14:0) (EC 3.1.1.5), encoded by fig|742726.3.peg.1457.
- H2O + 2-Acyl-sn-glycero-3-phosphoglycerol octadec-11-enoyl <=> H+ + Glycerophosphoglycerol + octadecenoate in the cytosol_0. Lysophospholipase L2 (2-acylglycerophosphoglycerol, n-C18:1) (EC 3.1.1.5), encoded by fig|742726.3.peg.1457.
- H2O + 1-Acyl-sn-glycero-3-phosphoglycerol tetradecanoyl <=> H+ + Glycerophosphoglycerol + Myristic acid in the cytosol_0. Lysophospholipase L1 (2-acylglycerophosphoglycerol, n-C14:0) (periplasm) (EC 3.1.1.5), encoded by fig|742726.3.peg.1457.
- H2O + 1-Acyl-sn-glycero-3-phosphoglycerol octadec-11-enoyl <=> H+ + Glycerophosphoglycerol + octadecenoate in the cytosol_0. Lysophospholipase L1 (2-acylglycerophosphoglycerol, n-C18:1) (periplasm) (EC 3.1.1.5), encoded by fig|742726.3.peg.1457.
- H2O + 2-Acyl-sn-glycero-3-phosphoglycerol hexadec-9-enoyl <=> H+ + Glycerophosphoglycerol + hexadecenoate in the cytosol_0. Lysophospholipase L2 (2-acylglycerophosphoglycerol, n-C16:1) (EC 3.1.1.5), encoded by fig|742726.3.peg.1457.
- ATP + CoA + hexadecenoate => PPi + AMP + Hexadecenoyl-CoA in the cytosol_0. fatty-acid--CoA ligase (hexadecenoate), peroxisomal, encoded by fig|742726.3.peg.1577 or fig|742726.3.peg.2412 or fig|742726.3.peg.2600.
- ATP + CoA + octadecenoate => PPi + AMP + Octadecenoyl-CoA in the cytosol_0. fatty-acid--CoA ligase (octadecenoate), encoded by fig|742726.3.peg.1577 or fig|742726.3.peg.2412 or fig|742726.3.peg.2600.
- CoA + 2 H+ + 12-methyl-tetra-decanoyl-ACP <=> fa4coa + ACP in the cytosol_0. 12-methyl-tetra-decanoyl-ACP:[acyl-carrier-protein] transferase (EC 2.3.1.0), encoded by RefSeq.742726.3.ADLE01000001.CDS.415372.416253.rev or fig|742726.3.peg.387.
- CoA + 2 H+ + 12-methyl-tridecanoyl-ACP <=> fa1coa + ACP in the cytosol_0. 12-methyl-tridecanoyl-ACP:[acyl-carrier-protein] transferase (EC 2.3.1.0), encoded by RefSeq.742726.3.ADLE01000001.CDS.415372.416253.rev or fig|742726.3.peg.387.
- CoA + 2 H+ + 15-methyl-hexa-decanoyl-ACP <=> fa11coa + ACP in the cytosol_0. 15-methyl-hexa-decanoyl-ACP:[acyl-carrier-protein] transferase (EC 2.3.1.0), encoded by RefSeq.742726.3.ADLE01000001.CDS.415372.416253.rev or fig|742726.3.peg.387.